One subsystem of Gut microbiome atlas model msp_0334, a genome-scale metabolic model of Erysipelotrichaceae bacterium 5 2 54FAA / [Eubacterium] sp. 3 1 31 (metagenomic species pangenome msp_0334): 73 reactions.
The model file names no subsystems; reactions are grouped by the subsystem or pathway that their identifiers have in BiGG, VMH, KEGG or MetaCyc, so a group may be only a fragment of its pathway.

1. ATP phosphohydrolase (protein-secreting), EC 3.6.1.3, 3.6.1.5, 3.6.1.8, 3.6.1.15, 3.6.3.1, 3.6.3.2, 3.6.3.3, 3.6.3.4, 3.6.3.5, 3.6.3.6, 3.6.3.7, 3.6.3.8, 3.6.3.9, 3.6.3.10, 3.6.3.11, 3.6.3.12, 3.6.3.14, 3.6.3.15, 3.6.3.16, 3.6.3.17, 3.6.3.18, 3.6.3.19, 3.6.3.20, 3.6.3.21, 3.6.3.22, 3.6.3.23, 3.6.3.24, 3.6.3.25, 3.6.3.26, 3.6.3.27, 3.6.3.28, 3.6.3.29, 3.6.3.30, 3.6.3.31, 3.6.3.32, 3.6.3.33, 3.6.3.34, 3.6.3.35, 3.6.3.36, 3.6.3.37, 3.6.3.38, 3.6.3.39, 3.6.3.40, 3.6.3.41, 3.6.3.42, 3.6.3.43, 3.6.3.44, 3.6.3.46, 3.6.3.47, 3.6.3.48, 3.6.3.49, 3.6.3.50, 3.6.3.51, 3.6.3.52, 3.6.3.53, 3.6.4.1, 3.6.4.2, 3.6.4.3, 3.6.4.4, 3.6.4.5, 3.6.4.6, 3.6.4.7, 3.6.4.8, 3.6.4.9, 3.6.4.10, 3.6.4.11, 3.6.1.-
   H2O + ATP => ADP + Phosphate + H+  (cytosol)

2. ATP pyrophosphate-lyase (cyclizing), EC 4.6.1.1
   ATP => PPi + cAMP  (cytosol)

3. Adenosine 3',5'-phosphate 5'-nucleotidohydrolase, EC 3.1.4.17
   H2O + cAMP => AMP  (cytosol)

4. ATP:AMP phosphotransferase, EC 2.7.4.3
   ATP + AMP <=> 2 ADP  (cytosol)

5. Adenosine 5'-monophosphate phosphohydrolase, EC 3.1.3.5, 3.1.3.5
   H2O + AMP => Phosphate + H+ + Adenosine  (cytosol)

6. Adenosine ribohydrolase, EC 3.2.2.1, 3.2.2.7, 3.2.2.8
   H2O + Adenosine <=> D-Ribose + Adenine  (cytosol)

7. Guanosine ribohydrolase, EC 3.2.2.1, 3.2.2.8
   H2O + Guanosine <=> D-Ribose + Guanine  (cytosol)

8. Inosine ribohydrolase, EC 3.2.2.1, 3.2.2.2, 3.2.2.8
   H2O + Inosine <=> D-Ribose + HYXN  (cytosol)

9. Xanthosine ribohydrolase, EC 3.2.2.1, 3.2.2.8
   H2O + Xanthosine <=> D-Ribose + XAN  (cytosol)

10. Xanthine:NAD+ oxidoreductase, EC 1.17.1.4, 1.1.1.204
   H2O + NAD + HYXN <=> NADH + H+ + XAN  (cytosol)

11. xanthine:NAD+ oxidoreductase, EC 1.17.1.4, 1.1.1.204
   H2O + NAD + XAN => NADH + H+ + Urate  (cytosol)

12. XMP:pyrophosphate phosphoribosyltransferase, EC 2.4.2.22, 2.4.2.8
   PRPP + XAN => PPi + XMP  (cytosol)

13. IMP:NAD+ oxidoreductase, EC 1.1.1.205
   H2O + NAD + IMP <=> NADH + H+ + XMP  (cytosol)

14. Xanthosine-5'-phosphate:ammonia ligase (AMP-forming), EC 6.3.4.1, 6.3.5.2
   ATP + NH3 + XMP <=> PPi + AMP + H+ + GMP  (cytosol)

15. ATP:(d)GMP phosphotransferase, EC 2.7.4.8
   ATP + GMP <=> ADP + GDP  (cytosol)

16. Guanosine 5'-monophosphate phosphohydrolase, EC 3.1.3.5, 3.1.3.5
   H2O + GMP => Phosphate + H+ + Guanosine  (cytosol)

17. guanosine:orthophosphate ribosyltransferase, EC 2.4.2.1, 2.4.2.15
   Phosphate + H+ + Guanosine <=> Guanine + Ribose 1-phosphate  (cytosol)

18. GMP:pyrophosphate phosphoribosyltransferase, EC 2.4.2.7, 2.4.2.8, 2.4.2.22
   PRPP + Guanine => PPi + GMP  (cytosol)

19. Deoxyguanosine:orthophosphate ribosyltransferase, EC 2.4.2.1, 2.4.2.4
   Phosphate + H+ + Deoxyguanosine <=> Guanine + deoxyribose-1-phosphate  (cytosol)

20. Deoxyadenosine:orthophosphate ribosyltransferase, EC 2.4.2.1, 2.4.2.4
   Phosphate + H+ + Deoxyadenosine <=> Adenine + deoxyribose-1-phosphate  (cytosol)

21. AMP:pyrophosphate phosphoribosyltransferase, EC 2.4.2.7, 2.4.2.8
   PRPP + Adenine => PPi + AMP  (cytosol)

22. Adenosine:orthophosphate ribosyltransferase, EC 2.4.2.1
   Phosphate + H+ + Adenosine <=> Adenine + Ribose 1-phosphate  (cytosol)

23. inosine:orthophosphate ribosyltransferase, EC 2.4.2.1, 2.4.2.15
   Phosphate + H+ + Inosine <=> HYXN + Ribose 1-phosphate  (cytosol)

24. IMP:pyrophosphate phosphoribosyltransferase, EC 2.4.2.8
   PRPP + HYXN => PPi + IMP  (cytosol)

25. Inosine 5'-monophosphate phosphohydrolase, EC 3.1.3.5, 3.1.3.5
   H2O + IMP => Phosphate + H+ + Inosine  (cytosol)

26. IMP 1,2-hydrolase (decyclizing), EC 3.5.4.10
   H2O + IMP <=> FAICAR  (cytosol)

27. IMP:L-aspartate ligase (GDP-forming), EC 6.3.4.4
   GTP + L-Aspartate + IMP <=> Phosphate + GDP + 2 H+ + Adenylosuccinate  (cytosol)

28. N6-(1,2-Dicarboxyethyl)AMP AMP-lyase, EC 4.3.2.2
   Adenylosuccinate <=> AMP + Fumarate  (cytosol)

29. 1-(5'-Phosphoribosyl)-5-amino-4-(N-succinocarboxamide)-imidazole, EC 4.3.2.2
   SAICAR <=> Fumarate + AICAR  (cytosol)

30. 10-Formyltetrahydrofolate:5'-phosphoribosyl-5-amino-4-, EC 2.1.2.3
   10-Formyltetrahydrofolate + AICAR => Tetrahydrofolate + FAICAR  (cytosol)

31. Deoxyinosine:orthophosphate ribosyltransferase, EC 2.4.2.1, 2.4.2.4
   Phosphate + H+ + Deoxyinosine <=> HYXN + deoxyribose-1-phosphate  (cytosol)

32. Xanthosine:orthophosphate ribosyltransferase, EC 2.4.2.1
   Phosphate + H+ + Xanthosine <=> XAN + Ribose 1-phosphate  (cytosol)

33. Xanthosine-5'-phosphate:L-glutamine amido-ligase (AMP-forming), EC 6.3.5.2
   H2O + ATP + L-Glutamine + XMP => PPi + AMP + L-Glutamate + H+ + GMP  (cytosol)

34. Xanthosine 5'-phosphate phosphohydrolase, EC 3.1.3.5, 3.1.3.5
   H2O + XMP => Phosphate + H+ + Xanthosine  (cytosol)

35. Adenosine aminohydrolase, EC 3.5.4.4
   H2O + H+ + Adenosine => NH3 + Inosine  (cytosol)

36. P1,P4-Bis(5'-adenosyl) tetraphosphate nucleotidohydrolase, EC 3.6.1.17
   H2O + AppppA => ATP + AMP  (cytosol)

37. ATP:nucleoside-diphosphate phosphatransferase, EC 2.7.4.6
   ATP + GDP <=> ADP + GTP  (cytosol)

38. ATP:nucleoside-diphosphate phosphatransferase, EC 2.7.4.6
   ATP + NDP <=> ADP + NTP  (cytosol)

39. Guanosine 5'-triphosphate pyrophosphohydrolase, EC 3.6.1.8, 3.6.1.19
   H2O + GTP => PPi + GMP  (cytosol)

40. ATP:GTP 3'-pyrophosphotransferase, EC 2.7.6.5
   ATP + GTP => AMP + Guanosine 5'-triphosphate,3'-diphosphate  (cytosol)

41. Guanosine 3'-diphosphate 5'-triphosphate 5'-phosphohydrolase, EC 3.6.1.11, 3.6.1.40
   H2O + Guanosine 5'-triphosphate,3'-diphosphate => Phosphate + H+ + Guanosine 3',5'-bis(diphosphate)  (cytosol)

42. Guanosine-3',5'-bis(diphosphate) 3'-pyrophosphohydrolase, EC 3.1.7.2
   H2O + Guanosine 3',5'-bis(diphosphate) => PPi + GDP  (cytosol)

43. GTP:pyruvate O2-phosphotransferase, EC 2.7.1.40
   GDP + Phosphoenolpyruvate => Pyruvate + GTP  (cytosol)

44. GTP pyrophosphate-lyase (cyclizing), EC 4.6.1.1, 4.6.1.2
   GTP => PPi + cGMP  (cytosol)

45. ATP:nucleoside-diphosphate phosphatransferase, EC 2.7.4.6
   ATP + IDP <=> ADP + ITP  (cytosol)

46. Inosine 5'-triphosphate pyrophosphohydrolase, EC 3.6.1.8, 3.6.1.19
   H2O + ITP => PPi + IMP  (cytosol)

47. ADPribose ribophosphohydrolase, EC 3.6.1.13
   H2O + ADPribose => AMP + ribose-5-phosphate  (cytosol)

48. 5-Phosphoribosylamine:pyrophosphate phosphoribosyltransferase, EC 2.4.2.14
   H2O + L-Glutamine + PRPP => PPi + L-Glutamate + 5-Phosphoribosylamine  (cytosol)

49. 5-Phospho-D-ribosylamine:glycine ligase (ADP-forming), EC 6.3.4.13
   ATP + Glycine + 5-Phosphoribosylamine => ADP + Phosphate + H+ + GAR  (cytosol)

50. 10-Formyltetrahydrofolate:5'-phosphoribosylglycinamide, EC 2.1.2.2
   10-Formyltetrahydrofolate + GAR => H+ + Tetrahydrofolate + N-Formyl-GAR  (cytosol)

51. 5'-Phosphoribosylformylglycinamide:L-glutamine amido-ligase, EC 6.3.5.3
   H2O + ATP + L-Glutamine + N-Formyl-GAR => ADP + Phosphate + L-Glutamate + H+ + 5'-Phosphoribosylformylglycinamidine  (cytosol)

52. 2-(Formamido)-N1-(5-phosphoribosyl)acetamidine cyclo-ligase, EC 6.3.3.1
   ATP + 5'-Phosphoribosylformylglycinamidine <=> ADP + Phosphate + H+ + AIR  (cytosol)

53. P1,P4-Bis(5'-nucleosyl)-tetraphosphate nucleotidohydrolase, EC 3.6.1.17
   H2O + GppppG => GTP + GMP  (cytosol)

54. Deoxyadenosine aminohydrolase, EC 3.5.4.4
   H2O + H+ + Deoxyadenosine => NH3 + Deoxyinosine  (cytosol)

55. P1,P4-Bis(5'-nucleosyl)-tetraphosphate nucleotidohydrolase, EC 3.6.1.17
   H2O + XppppX => XMP + XTP  (cytosol)

56. XTP pyrophosphohydrolase, EC 3.6.1.19
   H2O + XTP => PPi + XMP  (cytosol)

57. ATP:nucleoside-diphosphate phosphatransferase, EC 2.7.4.6
   ATP + dIDP <=> ADP + dITP  (cytosol)

58. 2'-Deoxyinosine-5'-triphosphate pyrophosphohydrolase, EC 3.6.1.19
   H2O + dITP => PPi + dIMP  (cytosol)

59. 2',3'-Cyclic AMP 3'-nucleotidohydrolase, EC 3.1.4.16
   H2O + 2',3'-Cyclic AMP => 3'-AMP  (cytosol)

60. 3'-Adenosine monophosphate phosphohydrolase, EC 3.1.3.6
   H2O + 3'-AMP => Phosphate + H+ + Adenosine  (cytosol)

61. 1-(5'-Phosphoribosyl)-5-amino-4-imidazolecarboxamide:pyrophosphate, EC 2.4.2.7
   PRPP + 5-Amino-4-imidazolecarboxyamide => PPi + AICAR  (cytosol)

62. 1-(5-Phosphoribosyl)-5-amino-4-carboxyimidazole:L-aspartate ligase, EC 6.3.2.6
   ATP + L-Aspartate + 5'-Phosphoribosyl-4-carboxy-5-aminoimidazole => ADP + Phosphate + 2 H+ + SAICAR  (cytosol)

63. 2',3'-Cyclic GMP 3'-nucleotidohydrolase, EC 3.1.4.16
   H2O + 2',3'-Cyclic GMP => Gp  (cytosol)

64. Guanosine 3'-phosphate phosphohydrolase, EC 3.1.3.6
   H2O + Gp => Phosphate + H+ + Guanosine  (cytosol)

65. 5-carboxyamino-1-(5-phospho-D-ribosyl)imidazole carboxymutase, EC 5.4.99.18
   5'-Phosphoribosyl-4-carboxy-5-aminoimidazole => H+ + 5-phosphoribosyl-5-carboxyaminoimidazole  (cytosol)

66. Ribonucleotide reductase: GDP, EC 1.17.4.1
   GDP + trdrd => H2O + dGDP + trdox  (cytosol)

67. ATP:nucleoside-diphosphate phosphatransferase, EC 2.7.4.6
   ATP + dGDP <=> ADP + dGTP  (cytosol)

68. 2'-Deoxyguanosine 5'-triphosphate pyrophosphohydrolase, EC 3.6.1.19
   H2O + dGTP => PPi + dGMP  (cytosol)

69. 2'-Deoxyguanosine 5'-monophosphate phosphohydrolase, EC 3.1.3.5, 3.1.3.5
   H2O + dGMP => Phosphate + H+ + Deoxyguanosine  (cytosol)

70. dGTP triphosphohydrolase, EC 3.1.5.1
   H+ + Deoxyguanosine + Triphosphate => H2O + dGTP  (cytosol)

71. ATP:(d)GMP phosphotransferase, EC 2.7.4.12, 2.7.4.8
   ATP + dGMP <=> ADP + dGDP  (cytosol)

72. dATP:pyruvate O2-phosphotransferase, EC 2.7.1.40
   Phosphoenolpyruvate + dGDP => Pyruvate + dGTP  (cytosol)

73. Ribonucleotide reductase: GTP, EC 1.17.4.2
   GTP + trdrd => H2O + dGTP + trdox  (cytosol)

Subsystem: Purine metabolism